1134687.230 (emmamglass/ProbioticsAndWomensHealth): Exchange and demand reactions
Organism: Klebsiella michiganensis
45 reactions.

Boundary reactions, extracellular, both ways: L-Methionine; Mg; Phosphate; Pyridoxol; L-Valine; Oxaloacetate; L-Phenylalanine; Thiamin; Riboflavin; L-Tryptophan; Cl-; Co2+; Fe2+; Citrulline; BIOT; Choline; Ca2+; Folate; Malonate; Mn2+; L-Tyrosine; PAN; Citrate; Na+; Adenosine; L-Leucine; K+; H2O; H+; L-Alanine; L-Arginine; L-Asparagine; L-Aspartate; L-Cysteine; L-Glutamine; L-Glutamate; Glycine; L-Histidine; L-Isoleucine; L-Lysine; L-Proline; L-Serine; L-Threonine; D-Glucose.

Boundary reactions, cytosol, leaves the system: Biomass.